P1_B4 (Mvgnu/glyclact): Glyoxylate and dicarboxylate metabolism
Organism: an organism or community that the file does not name
5 reactions and 8 genes.
The model file names no subsystems; reactions are grouped by the subsystem or pathway that their identifiers have in BiGG, VMH, KEGG or MetaCyc, so a group may be only a fragment of its pathway.

1. Glycolate oxidase (GLYCTO1), EC 1.1.3.15
   Glycolate + O2 → Glyoxylate + Hydrogen peroxide  (cytosol)
   Genes: PKLBCIOL_02106 or PKLBCIOL_03210 or PKLBCIOL_03211

2. Glyoxylate oxidase (GLXO1)
   Glyoxylate + H2O + NAD+ → 2 H+ + NADH + Oxalate  (cytosol)
   Genes: PKLBCIOL_02858

3. Serine-glyoxilate aminotransferase (SPT_syn), EC 2.6.1.45
   Glyoxylate + L-Serine ⇌ Glycine + Hydroxypyruvate  (cytosol)
   Genes: PKLBCIOL_04478

4. Glycine oxidase (GLYO1), EC 1.4.3.19, 1.4.3.3
   Glycine + H2O + O2 → Glyoxylate + Hydrogen peroxide + Ammonium  (cytosol)
   Genes: PKLBCIOL_01153 or PKLBCIOL_02473

5. (3R)-3-Hydroxybutanoyl-CoA hydro-lyase (HBCHLR), EC 4.2.1.55
   (R)-3-Hydroxybutyryl-CoA ⇌ Crotonoyl-CoA + H2O  (cytosol)
   Genes: PKLBCIOL_05949